De Novo Triacylglycerol Biosynthesis TG(i-20:0/10:0/a-25:0) (PW149168)

Organism: Mus musculus
Category: Metabolic
Propagated by homology from PW040758

Description
A triglyceride (TG, triacylglycerol, TAG, or triacylglyceride) is an ester derived from glycerol and three fatty acids. Triglycerides are the main constituents of body fat in humans and other animals, as well as vegetable fat. They are also present in the blood to enable the bidirectional transference of adipose fat and blood glucose from the liver, and are a major component of human skin oils. (Wikipedia) De novo biosynthesis of triglycerides is also known as the phosphatidic acid pathway, and it is mainly associated with the liver and adipose tissue. All membrane-localized enzymes are coloured dark green in the image. First, dihydroxyacetone phosphate (or glycerone phosphate) from glycolysis is used by the cytosolic enzyme glycerol-3-phosphate dehydrogenase [NAD(+)] to synthesize sn-glycerol 3-phosphate. Second, the mitochondrial outer membrane enzyme glycerol-3-phosphate acyltransferase esterifies an acyl-group to the sn-1 position of sn-glycerol 3-phosphate to form 1-acyl-sn-glycerol 3-phosphate (lysophosphatidic acid or LPA). The next three steps are localized to the endoplasmic reticulum membrane. The enzyme 1-acyl-sn-glycerol-3-phosphate acyltransferase converts LPA into phosphatidic acid (1,2-diacyl-sn-glycerol 3-phosphate) by esterifying an acyl-group to the sn-2 position of the glycerol backbone. Next, magnesium-dependent phosphatidate phosphatase catalyzes the conversion of phosphatidic acid into diacylglycerol. Last, the enzyme diacylglycerol O-acyltransferase synthesizes triacylglycerol from diacylglycerol and a fatty acyl-CoA.

Proteins
Glycerol-3-phosphate dehydrogenase [NAD(+)], cytoplasmic (Gpd1, P13707)

Metabolites
Anteisopentacosanoyl-CoA; Coenzyme A; Decanoyl-CoA; DG(i-20:0/10:0/0:0); Dihydroxyacetone phosphate; Glycerol 3-phosphate; Hydrogen Ion; Isoeicosanoyl-CoA; LysoPA(i-20:0/0:0); NAD; NADH; PA(i-20:0/10:0); Phosphate; TG(i-20:0/10:0/a-25:0); Water

Reactions among these elements
1. Dihydroxyacetone phosphate + NADH => Glycerol 3-phosphate + NAD; catalyst: Glycerol-3-phosphate dehydrogenase [NAD(+)], cytoplasmic (Gpd1)
2. Isoeicosanoyl-CoA + Glycerol 3-phosphate => Coenzyme A + LysoPA(i-20:0/0:0); catalyst: Glycerol-3-phosphate acyltransferase (Gpam)
3. LysoPA(i-20:0/0:0) + Decanoyl-CoA => Coenzyme A + PA(i-20:0/10:0); catalyst: 1-Acyl-sn-glycerol-3-phosphate acyltransferase
4. PA(i-20:0/10:0) + Water => DG(i-20:0/10:0/0:0) + Phosphate; catalyst: Phosphatidate phosphatase
5. DG(i-20:0/10:0/0:0) + Anteisopentacosanoyl-CoA => TG(i-20:0/10:0/a-25:0) + Coenzyme A; catalyst: Diacylglycerol O-acyltransferase